Fructose and mannose metabolism in [Clostridium] scindens 2 (metagenomic species pangenome msp_0109)
Subsystem of Gut microbiome atlas model msp_0109, a genome-scale metabolic model of [Clostridium] scindens 2 (metagenomic species pangenome msp_0109). It holds 13 reactions.
The model file names no subsystems; reactions are grouped by the subsystem or pathway that their identifiers have in BiGG, VMH, KEGG or MetaCyc, so a group may be only a fragment of its pathway.

1. alpha-D-Glucose:NADP+ 1-oxidoreductase (rxn01310), EC 1.1.1.21
   NADPH + D-Glucose + H+ → NADP + Sorbitol  (cytosol)

2. D-Glucitol:NAD+ 2-oxidoreductase (rxn00634), EC 1.1.1.14, 1.1.1.15
   NAD + Sorbitol ⇌ NADH + H+ + D-Fructose  (cytosol)

3. Protein-N(pai)-phosphohistidine:sugar N(pai)-phosphotransferase (rxn06348), EC 2.7.1.69
   H+ + D-Fructose + Protein N-pros-phosphohistidine → D-fructose-1-phosphate + Protein histidine  (cytosol)

4. ATP:D-fructose-1-phosphate 6-phosphotransferase (rxn01492), EC 2.7.1.56
   ATP + D-fructose-1-phosphate → ADP + D-fructose-1,6-bisphosphate  (cytosol)

5. D-Fructose 1-phosphate D-glyceraldehyde-3-phosphate-lyase (rxn01870), EC 4.1.2.13
   D-fructose-1-phosphate → Glycerone-phosphate + D-Glyceraldehyde  (cytosol)

6. L-Fuculose-1-phosphate lactaldehyde-lyase (rxn01620), EC 4.1.2.17
   L-Fuculose1-phosphate ⇌ Glycerone-phosphate + L-Lactaldehyde  (cytosol)

7. L-Rhamnulose-1-phosphate lactaldehyde-lyase (rxn01621), EC 4.1.2.19
   L-Rhamnulose 1-phosphate ⇌ Glycerone-phosphate + L-Lactaldehyde  (cytosol)

8. rxn01619, EC 4.1.2.-
   2-Dehydro-3-deoxy-L-rhamnonate ⇌ Pyruvate + L-Lactaldehyde  (cytosol)

9. ATP:L-rhamnulose 1-phosphotransferase (rxn02161), EC 2.7.1.5
   ATP + L-Rhamnulose ⇌ ADP + L-Rhamnulose 1-phosphate  (cytosol)

10. L-Fucose ketol-isomerase (rxn02263), EC 5.3.1.25
   L-Fucose ⇌ L-Fuculose  (cytosol)

11. ATP:L-fuculose 1-phosphotransferase (rxn02319), EC 2.7.1.51
   ATP + L-Fuculose → ADP + L-Fuculose1-phosphate  (cytosol)

12. ATP:D-allose 6-phosphotransferase (rxn02552), EC 2.7.1.55
   ATP + D-Allose → ADP + D-Allose 6-phosphate  (cytosol)

13. Protein-N(pai)-phosphohistidine:sugar N(pai)-phosphotransferase (rxn06201), EC 2.7.1.69
   H+ + D-Mannose + Protein N-pros-phosphohistidine → D-mannose-6-phosphate + Protein histidine  (cytosol)